ecHuman-GEM-integrated (HanhanXioyoge/ECOMAP): Reactions with no subsystem (part 74 of 100)
Organism: Homo sapiens
24260 reactions and 1890 genes.

- H+ + NADPH + naphthalene + O2 -> (1R,2S)-naphthalene 1,2-oxide + H2O + NADP+ in the cytosol. naphthalene, NADPH:oxygen oxidoreductase (RH-hydroxylating or -epoxidizing) (EC 1.14.14.1), encoded by CYP1A1.
- H+ + NADPH + naphthalene + O2 -> (1R,2S)-naphthalene 1,2-oxide + H2O + NADP+ in the cytosol. naphthalene, NADPH:oxygen oxidoreductase (RH-hydroxylating or -epoxidizing) (EC 1.14.14.1), encoded by CYP3A4.
- H+ + NADPH + naphthalene + O2 -> (1R,2S)-naphthalene 1,2-oxide + H2O + NADP+ in the cytosol. naphthalene, NADPH:oxygen oxidoreductase (RH-hydroxylating or -epoxidizing) (EC 1.14.14.1), encoded by CYP3A7.
- H+ + NADPH + naphthalene + O2 -> (1S,2R)-naphthalene 1,2-oxide + H2O + NADP+ in the cytosol. Naphthalene, NADPH:oxygen oxidoreductase (RH-hydroxylating or -epoxidizing) (EC 1.14.14.1), encoded by CYP3A43.
- (1S,2R)-naphthalene 1,2-oxide + H2O -> 1,2-dihydronaphthalene-1,2-diol in the cytosol. (1S,2R)-naphthalene 1,2-oxide hydrolase (EC 3.3.2.9), encoded by EPHX1.
- (1S,2R)-naphthalene 1,2-oxide -> 1-naphthol in the cytosol. MAR07015, no gene assigned.
- (1S,2R)-naphthalene 1,2-oxide -> 2-naphthol in the cytosol. MAR07016, no gene assigned.
- H+ + NADPH + naphthalene + O2 -> (1S,2R)-naphthalene 1,2-oxide + H2O + NADP+ in the cytosol. Naphthalene, NADPH:oxygen oxidoreductase (RH-hydroxylating or -epoxidizing) (EC 1.14.14.1), encoded by CYP2C19.
- H+ + NADPH + naphthalene + O2 -> (1S,2R)-naphthalene 1,2-oxide + H2O + NADP+ in the cytosol. Naphthalene, NADPH:oxygen oxidoreductase (RH-hydroxylating or -epoxidizing) (EC 1.14.14.1), encoded by CYP3A5.
- H+ + NADPH + naphthalene + O2 -> (1S,2R)-naphthalene 1,2-oxide + H2O + NADP+ in the cytosol. Naphthalene, NADPH:oxygen oxidoreductase (RH-hydroxylating or -epoxidizing) (EC 1.14.14.1), encoded by CYP2C18.
- H+ + NADPH + naphthalene + O2 -> (1S,2R)-naphthalene 1,2-oxide + H2O + NADP+ in the cytosol. Naphthalene, NADPH:oxygen oxidoreductase (RH-hydroxylating or -epoxidizing) (EC 1.14.14.1), encoded by CYP1B1.
- H+ + NADPH + naphthalene + O2 -> (1S,2R)-naphthalene 1,2-oxide + H2O + NADP+ in the cytosol. Naphthalene, NADPH:oxygen oxidoreductase (RH-hydroxylating or -epoxidizing) (EC 1.14.14.1), encoded by CYP2C9.
- H+ + NADPH + naphthalene + O2 -> (1S,2R)-naphthalene 1,2-oxide + H2O + NADP+ in the cytosol. Naphthalene, NADPH:oxygen oxidoreductase (RH-hydroxylating or -epoxidizing) (EC 1.14.14.1), encoded by CYP2C8.
- H+ + NADPH + naphthalene + O2 -> (1S,2R)-naphthalene 1,2-oxide + H2O + NADP+ in the cytosol. Naphthalene, NADPH:oxygen oxidoreductase (RH-hydroxylating or -epoxidizing) (EC 1.14.14.1), encoded by CYP1A1.
- H+ + NADPH + naphthalene + O2 -> (1S,2R)-naphthalene 1,2-oxide + H2O + NADP+ in the cytosol. Naphthalene, NADPH:oxygen oxidoreductase (RH-hydroxylating or -epoxidizing) (EC 1.14.14.1), encoded by CYP3A4.
- H+ + NADPH + naphthalene + O2 -> (1S,2R)-naphthalene 1,2-oxide + H2O + NADP+ in the cytosol. Naphthalene, NADPH:oxygen oxidoreductase (RH-hydroxylating or -epoxidizing) (EC 1.14.14.1), encoded by CYP3A7.
- aflatoxin B1 + H+ + NADPH + O2 -> aflatoxin Q1 + H2O + NADP+ in the cytosol. MAR07017_EXP_1 (EC 1.14.14.1), encoded by CYP3A43.
- aflatoxin B1 + H+ + NADPH + O2 -> aflatoxin Q1 + H2O + NADP+ in the cytosol. MAR07017_EXP_10 (EC 1.14.14.1), encoded by CYP2C19.
- aflatoxin B1 + H+ + NADPH + O2 -> aflatoxin Q1 + H2O + NADP+ in the cytosol. MAR07017_EXP_2 (EC 1.14.14.1), encoded by CYP3A5.
- aflatoxin B1 + H+ + NADPH + O2 -> aflatoxin Q1 + H2O + NADP+ in the cytosol. MAR07017_EXP_3 (EC 1.14.14.1), encoded by CYP2C18.
- aflatoxin B1 + H+ + NADPH + O2 -> aflatoxin Q1 + H2O + NADP+ in the cytosol. MAR07017_EXP_4 (EC 1.14.14.1), encoded by CYP1B1.
- aflatoxin B1 + H+ + NADPH + O2 -> aflatoxin Q1 + H2O + NADP+ in the cytosol. MAR07017_EXP_5 (EC 1.14.14.1), encoded by CYP2C9.
- aflatoxin B1 + H+ + NADPH + O2 -> aflatoxin Q1 + H2O + NADP+ in the cytosol. MAR07017_EXP_6 (EC 1.14.14.1), encoded by CYP2C8.
- aflatoxin B1 + H+ + NADPH + O2 -> aflatoxin Q1 + H2O + NADP+ in the cytosol. MAR07017_EXP_7 (EC 1.14.14.1), encoded by CYP1A1.
- aflatoxin B1 + H+ + NADPH + O2 -> aflatoxin Q1 + H2O + NADP+ in the cytosol. MAR07017_EXP_8 (EC 1.14.14.1), encoded by CYP3A4.
- aflatoxin B1 + H+ + NADPH + O2 -> aflatoxin Q1 + H2O + NADP+ in the cytosol. MAR07017_EXP_9 (EC 1.14.14.1), encoded by CYP3A7.
- aflatoxin B1 + H+ + NADPH + O2 -> aflatoxin M1 + H2O + NADP+ in the cytosol. MAR07018 (EC 1.14.14.1), encoded by CYP1A2.
- aflatoxin M1 + H+ + NADPH + O2 -> aflatoxin M1-8,9-epoxide + H2O + NADP+ in the cytosol. MAR07019_EXP_1 (EC 1.14.14.1), encoded by CYP3A43.
- aflatoxin M1-8,9-epoxide + H2O + NADP+ -> aflatoxin M1 + H+ + NADPH + O2 in the cytosol. (reversible) (EC 1.14.14.1), encoded by CYP3A43.
- aflatoxin M1 + H+ + NADPH + O2 -> aflatoxin M1-8,9-epoxide + H2O + NADP+ in the cytosol. MAR07019_EXP_10 (EC 1.14.14.1), encoded by CYP2C19.
- aflatoxin M1-8,9-epoxide + H2O + NADP+ -> aflatoxin M1 + H+ + NADPH + O2 in the cytosol. (reversible) (EC 1.14.14.1), encoded by CYP2C19.
- aflatoxin M1 + H+ + NADPH + O2 -> aflatoxin M1-8,9-epoxide + H2O + NADP+ in the cytosol. MAR07019_EXP_2 (EC 1.14.14.1), encoded by CYP3A5.
- aflatoxin M1-8,9-epoxide + H2O + NADP+ -> aflatoxin M1 + H+ + NADPH + O2 in the cytosol. (reversible) (EC 1.14.14.1), encoded by CYP3A5.
- aflatoxin M1 + H+ + NADPH + O2 -> aflatoxin M1-8,9-epoxide + H2O + NADP+ in the cytosol. MAR07019_EXP_3 (EC 1.14.14.1), encoded by CYP2C18.
- aflatoxin M1-8,9-epoxide + H2O + NADP+ -> aflatoxin M1 + H+ + NADPH + O2 in the cytosol. (reversible) (EC 1.14.14.1), encoded by CYP2C18.
- aflatoxin M1 + H+ + NADPH + O2 -> aflatoxin M1-8,9-epoxide + H2O + NADP+ in the cytosol. MAR07019_EXP_4 (EC 1.14.14.1), encoded by CYP1B1.
- aflatoxin M1-8,9-epoxide + H2O + NADP+ -> aflatoxin M1 + H+ + NADPH + O2 in the cytosol. (reversible) (EC 1.14.14.1), encoded by CYP1B1.
- aflatoxin M1 + H+ + NADPH + O2 -> aflatoxin M1-8,9-epoxide + H2O + NADP+ in the cytosol. MAR07019_EXP_5 (EC 1.14.14.1), encoded by CYP2C9.
- aflatoxin M1-8,9-epoxide + H2O + NADP+ -> aflatoxin M1 + H+ + NADPH + O2 in the cytosol. (reversible) (EC 1.14.14.1), encoded by CYP2C9.
- aflatoxin M1 + H+ + NADPH + O2 -> aflatoxin M1-8,9-epoxide + H2O + NADP+ in the cytosol. MAR07019_EXP_6 (EC 1.14.14.1), encoded by CYP2C8.
- aflatoxin M1-8,9-epoxide + H2O + NADP+ -> aflatoxin M1 + H+ + NADPH + O2 in the cytosol. (reversible) (EC 1.14.14.1), encoded by CYP2C8.
- aflatoxin M1 + H+ + NADPH + O2 -> aflatoxin M1-8,9-epoxide + H2O + NADP+ in the cytosol. MAR07019_EXP_7 (EC 1.14.14.1), encoded by CYP1A1.
- aflatoxin M1-8,9-epoxide + H2O + NADP+ -> aflatoxin M1 + H+ + NADPH + O2 in the cytosol. (reversible) (EC 1.14.14.1), encoded by CYP1A1.
- aflatoxin M1 + H+ + NADPH + O2 -> aflatoxin M1-8,9-epoxide + H2O + NADP+ in the cytosol. MAR07019_EXP_8 (EC 1.14.14.1), encoded by CYP3A4.
- aflatoxin M1-8,9-epoxide + H2O + NADP+ -> aflatoxin M1 + H+ + NADPH + O2 in the cytosol. (reversible) (EC 1.14.14.1), encoded by CYP3A4.
- aflatoxin M1 + H+ + NADPH + O2 -> aflatoxin M1-8,9-epoxide + H2O + NADP+ in the cytosol. MAR07019_EXP_9 (EC 1.14.14.1), encoded by CYP3A7.
- aflatoxin M1-8,9-epoxide + H2O + NADP+ -> aflatoxin M1 + H+ + NADPH + O2 in the cytosol. (reversible) (EC 1.14.14.1), encoded by CYP3A7.
- aflatoxin B1 + H+ + NADPH + O2 -> aflatoxin B1-endo-8,9-epoxide + H2O + NADP+ in the cytosol. MAR07020 (EC 1.14.14.1), encoded by CYP1A2.
- aflatoxin B1 + H+ + NADPH + O2 -> aflatoxin B1-exo-8,9-epoxide + H2O + NADP+ in the cytosol. MAR07021_EXP_1 (EC 1.14.14.1), encoded by CYP3A43.
- aflatoxin B1-exo-8,9-epoxide + H2O -> aflatoxin B1 diol in the cytosol. epoxide hydrolase (EC 3.3.2.9), encoded by EPHX1.
- aflatoxin B1 diol -> aflatoxin B1 dialdehyde + H+ in the cytosol. MAR07024, no gene assigned.
- aflatoxin B1 dialdehyde + 2 H+ -> 1,2,3,4-tetrahydro-alpha,7-dihydroxy-beta-(hydroxymethyl)-9-methoxy-3,4-dioxocyclopenta[c][1]benzopyran-6-propanal in the cytosol. MAR07025_EXP_1 (EC 1.1.1.11), encoded by AKR7A2.
- 1,2,3,4-tetrahydro-alpha,7-dihydroxy-beta-(hydroxymethyl)-9-methoxy-3,4-dioxocyclopenta[c][1]benzopyran-6-propanal + 3 H+ -> 6-[2,3-dihydroxy-1-(hydroxymethyl)propyl]-1,2-dihydro-7-hydroxy-9-methoxy-cyclopenta[c][1]benzopyran-3,4-dione in the cytosol. MAR07026_EXP_1 (EC 1.1.1.11), encoded by AKR7A2.
- 1,2,3,4-tetrahydro-alpha,7-dihydroxy-beta-(hydroxymethyl)-9-methoxy-3,4-dioxocyclopenta[c][1]benzopyran-6-propanal + 3 H+ -> 6-[2,3-dihydroxy-1-(hydroxymethyl)propyl]-1,2-dihydro-7-hydroxy-9-methoxy-cyclopenta[c][1]benzopyran-3,4-dione in the cytosol. MAR07026_EXP_2 (EC 1.1.1.11), encoded by AKR7A3.
- aflatoxin B1 dialdehyde + 2 H+ -> 1,2,3,4-tetrahydro-alpha,7-dihydroxy-beta-(hydroxymethyl)-9-methoxy-3,4-dioxocyclopenta[c][1]benzopyran-6-propanal in the cytosol. MAR07025_EXP_2 (EC 1.1.1.11), encoded by AKR7A3.
- aflatoxin B1 dialdehyde + 2 H+ -> alpha-(1,2-dihydroxyethyl)-1,2,3,4-tetrahydro-7-hydroxy-9-methoxy-3,4-dioxocyclopenta[c][1]benzopyran-6-acetaldehyde in the cytosol. MAR07027_EXP_1 (EC 1.1.1.11), encoded by AKR7A2.
- alpha-(1,2-dihydroxyethyl)-1,2,3,4-tetrahydro-7-hydroxy-9-methoxy-3,4-dioxocyclopenta[c][1]benzopyran-6-acetaldehyde + 3 H+ -> 6-[2,3-dihydroxy-1-(hydroxymethyl)propyl]-1,2-dihydro-7-hydroxy-9-methoxy-cyclopenta[c][1]benzopyran-3,4-dione in the cytosol. MAR07028_EXP_1 (EC 1.1.1.11), encoded by AKR7A2.
- alpha-(1,2-dihydroxyethyl)-1,2,3,4-tetrahydro-7-hydroxy-9-methoxy-3,4-dioxocyclopenta[c][1]benzopyran-6-acetaldehyde + 3 H+ -> 6-[2,3-dihydroxy-1-(hydroxymethyl)propyl]-1,2-dihydro-7-hydroxy-9-methoxy-cyclopenta[c][1]benzopyran-3,4-dione in the cytosol. MAR07028_EXP_2 (EC 1.1.1.11), encoded by AKR7A3.
- aflatoxin B1 dialdehyde + 2 H+ -> alpha-(1,2-dihydroxyethyl)-1,2,3,4-tetrahydro-7-hydroxy-9-methoxy-3,4-dioxocyclopenta[c][1]benzopyran-6-acetaldehyde in the cytosol. MAR07027_EXP_2 (EC 1.1.1.11), encoded by AKR7A3.
- aflatoxin B1 + H+ + NADPH + O2 -> aflatoxin B1-exo-8,9-epoxide + H2O + NADP+ in the cytosol. MAR07021_EXP_10 (EC 1.14.14.1), encoded by CYP2C19.
- aflatoxin B1 + H+ + NADPH + O2 -> aflatoxin B1-exo-8,9-epoxide + H2O + NADP+ in the cytosol. MAR07021_EXP_2 (EC 1.14.14.1), encoded by CYP3A5.
- aflatoxin B1 + H+ + NADPH + O2 -> aflatoxin B1-exo-8,9-epoxide + H2O + NADP+ in the cytosol. MAR07021_EXP_3 (EC 1.14.14.1), encoded by CYP2C18.
- aflatoxin B1 + H+ + NADPH + O2 -> aflatoxin B1-exo-8,9-epoxide + H2O + NADP+ in the cytosol. MAR07021_EXP_4 (EC 1.14.14.1), encoded by CYP1B1.
- aflatoxin B1 + H+ + NADPH + O2 -> aflatoxin B1-exo-8,9-epoxide + H2O + NADP+ in the cytosol. MAR07021_EXP_5 (EC 1.14.14.1), encoded by CYP2C9.
- aflatoxin B1 + H+ + NADPH + O2 -> aflatoxin B1-exo-8,9-epoxide + H2O + NADP+ in the cytosol. MAR07021_EXP_6 (EC 1.14.14.1), encoded by CYP2C8.
- aflatoxin B1 + H+ + NADPH + O2 -> aflatoxin B1-exo-8,9-epoxide + H2O + NADP+ in the cytosol. MAR07021_EXP_7 (EC 1.14.14.1), encoded by CYP1A1.
- aflatoxin B1 + H+ + NADPH + O2 -> aflatoxin B1-exo-8,9-epoxide + H2O + NADP+ in the cytosol. MAR07021_EXP_8 (EC 1.14.14.1), encoded by CYP3A4.
- aflatoxin B1 + H+ + NADPH + O2 -> aflatoxin B1-exo-8,9-epoxide + H2O + NADP+ in the cytosol. MAR07021_EXP_9 (EC 1.14.14.1), encoded by CYP3A7.
- H+ + NADPH + O2 + trichloroethene -> H2O + NADP+ + TAG epoxide in the cytosol. trichloroethene, NADPH:oxygen oxidoreductase (RH-hydroxylating or -epoxidizing) (EC 1.14.14.1), encoded by CYP3A43.
- TAG epoxide -> dichloroacetyl chloride in the cytosol. MAR07031, no gene assigned.
- dichloroacetyl chloride + 2 NADPH + O2 -> chloride + dichloroacetate + H2O + 2 NADP+ in the cytosol. MAR07032, no gene assigned.
- H+ + NADPH + O2 + trichloroethene -> H2O + NADP+ + TAG epoxide in the cytosol. trichloroethene, NADPH:oxygen oxidoreductase (RH-hydroxylating or -epoxidizing) (EC 1.14.14.1), encoded by CYP2C19.
- H+ + NADPH + O2 + trichloroethene -> H2O + NADP+ + TAG epoxide in the cytosol. trichloroethene, NADPH:oxygen oxidoreductase (RH-hydroxylating or -epoxidizing) (EC 1.14.14.1), encoded by CYP3A5.
- H+ + NADPH + O2 + trichloroethene -> H2O + NADP+ + TAG epoxide in the cytosol. trichloroethene, NADPH:oxygen oxidoreductase (RH-hydroxylating or -epoxidizing) (EC 1.14.14.1), encoded by CYP2C18.
- H+ + NADPH + O2 + trichloroethene -> H2O + NADP+ + TAG epoxide in the cytosol. trichloroethene, NADPH:oxygen oxidoreductase (RH-hydroxylating or -epoxidizing) (EC 1.14.14.1), encoded by CYP1B1.
- H+ + NADPH + O2 + trichloroethene -> H2O + NADP+ + TAG epoxide in the cytosol. trichloroethene, NADPH:oxygen oxidoreductase (RH-hydroxylating or -epoxidizing) (EC 1.14.14.1), encoded by CYP2C9.
- H+ + NADPH + O2 + trichloroethene -> H2O + NADP+ + TAG epoxide in the cytosol. trichloroethene, NADPH:oxygen oxidoreductase (RH-hydroxylating or -epoxidizing) (EC 1.14.14.1), encoded by CYP2C8.
- H+ + NADPH + O2 + trichloroethene -> H2O + NADP+ + TAG epoxide in the cytosol. trichloroethene, NADPH:oxygen oxidoreductase (RH-hydroxylating or -epoxidizing) (EC 1.14.14.1), encoded by CYP1A1.
- H+ + NADPH + O2 + trichloroethene -> H2O + NADP+ + TAG epoxide in the cytosol. trichloroethene, NADPH:oxygen oxidoreductase (RH-hydroxylating or -epoxidizing) (EC 1.14.14.1), encoded by CYP3A4.
- H+ + NADPH + O2 + trichloroethene -> H2O + NADP+ + TAG epoxide in the cytosol. trichloroethene, NADPH:oxygen oxidoreductase (RH-hydroxylating or -epoxidizing) (EC 1.14.14.1), encoded by CYP3A7.
- H+ + NADPH + O2 + trichloroethene -> chloral + H2O + NADP+ in the cytosol. trichloroethene, NADPH:oxygen oxidoreductase (RH-hydroxylating or -epoxidizing) (EC 1.14.14.1), encoded by CYP3A43.
- chloral + H2O -> chloral hydrate in the cytosol. MAR07034, no gene assigned.
- chloral hydrate + NAD+ -> 2 H+ + NADH + trichloroacetate in the cytosol. Chloral:NAD(P)+ oxidoreductase (EC 1.2.1.5), encoded by ALDH3B1.
- NADPH + trichloroacetate -> chloride + dichloroacetate + NADP+ in the cytosol. MAR07037, no gene assigned.
- chloral hydrate + NAD+ -> 2 H+ + NADH + trichloroacetate in the cytosol. Chloral:NAD(P)+ oxidoreductase (EC 1.2.1.5), encoded by ALDH3A1.
- chloral hydrate + NAD+ -> 2 H+ + NADH + trichloroacetate in the cytosol. Chloral:NAD(P)+ oxidoreductase (EC 1.2.1.5), encoded by ALDH3B2.
- chloral hydrate + NAD+ -> 2 H+ + NADH + trichloroacetate in the cytosol. Chloral:NAD(P)+ oxidoreductase (EC 1.2.1.5), encoded by ALDH1A3.
- chloral hydrate + H+ + NADH -> H2O + NAD+ + trichloroethanol in the cytosol. trichloroethanol:NAD+ oxidoreductase (EC 1.1.1.1), encoded by ADHFE1.
- H+ + 2 NADPH + 2 O2 + trichloroethanol -> 3 H2O + 2 NADP+ + trichloroacetate in the cytosol. trichloroethanol, NADPH:oxygen oxidoreductase (RH-hydroxylating or -epoxidizing) (EC 1.14.14.1), encoded by CYP3A43.
- H+ + 2 NADPH + 2 O2 + trichloroethanol -> 3 H2O + 2 NADP+ + trichloroacetate in the cytosol. trichloroethanol, NADPH:oxygen oxidoreductase (RH-hydroxylating or -epoxidizing) (EC 1.14.14.1), encoded by CYP2C19.
- H+ + 2 NADPH + 2 O2 + trichloroethanol -> 3 H2O + 2 NADP+ + trichloroacetate in the cytosol. trichloroethanol, NADPH:oxygen oxidoreductase (RH-hydroxylating or -epoxidizing) (EC 1.14.14.1), encoded by CYP3A5.
- H+ + 2 NADPH + 2 O2 + trichloroethanol -> 3 H2O + 2 NADP+ + trichloroacetate in the cytosol. trichloroethanol, NADPH:oxygen oxidoreductase (RH-hydroxylating or -epoxidizing) (EC 1.14.14.1), encoded by CYP2C18.
- H+ + 2 NADPH + 2 O2 + trichloroethanol -> 3 H2O + 2 NADP+ + trichloroacetate in the cytosol. trichloroethanol, NADPH:oxygen oxidoreductase (RH-hydroxylating or -epoxidizing) (EC 1.14.14.1), encoded by CYP1B1.
- H+ + 2 NADPH + 2 O2 + trichloroethanol -> 3 H2O + 2 NADP+ + trichloroacetate in the cytosol. trichloroethanol, NADPH:oxygen oxidoreductase (RH-hydroxylating or -epoxidizing) (EC 1.14.14.1), encoded by CYP2C9.
- H+ + 2 NADPH + 2 O2 + trichloroethanol -> 3 H2O + 2 NADP+ + trichloroacetate in the cytosol. trichloroethanol, NADPH:oxygen oxidoreductase (RH-hydroxylating or -epoxidizing) (EC 1.14.14.1), encoded by CYP2C8.
- H+ + 2 NADPH + 2 O2 + trichloroethanol -> 3 H2O + 2 NADP+ + trichloroacetate in the cytosol. trichloroethanol, NADPH:oxygen oxidoreductase (RH-hydroxylating or -epoxidizing) (EC 1.14.14.1), encoded by CYP1A1.
- H+ + 2 NADPH + 2 O2 + trichloroethanol -> 3 H2O + 2 NADP+ + trichloroacetate in the cytosol. trichloroethanol, NADPH:oxygen oxidoreductase (RH-hydroxylating or -epoxidizing) (EC 1.14.14.1), encoded by CYP3A4.
- H+ + 2 NADPH + 2 O2 + trichloroethanol -> 3 H2O + 2 NADP+ + trichloroacetate in the cytosol. trichloroethanol, NADPH:oxygen oxidoreductase (RH-hydroxylating or -epoxidizing) (EC 1.14.14.1), encoded by CYP3A7.
- chloral hydrate + H+ + NADH -> H2O + NAD+ + trichloroethanol in the cytosol. trichloroethanol:NAD+ oxidoreductase (EC 1.1.1.1), encoded by ADH6.
- chloral hydrate + H+ + NADH -> H2O + NAD+ + trichloroethanol in the cytosol. trichloroethanol:NAD+ oxidoreductase (EC 1.1.1.1), encoded by ADH1A.
- chloral hydrate + H+ + NADH -> H2O + NAD+ + trichloroethanol in the cytosol. trichloroethanol:NAD+ oxidoreductase (EC 1.1.1.1), encoded by ADH7.
- chloral hydrate + H+ + NADH -> H2O + NAD+ + trichloroethanol in the cytosol. trichloroethanol:NAD+ oxidoreductase (EC 1.1.1.1), encoded by ADH1B.
- chloral hydrate + H+ + NADH -> H2O + NAD+ + trichloroethanol in the cytosol. trichloroethanol:NAD+ oxidoreductase (EC 1.1.1.1), encoded by ADH5.
- chloral hydrate + H+ + NADH -> H2O + NAD+ + trichloroethanol in the cytosol. trichloroethanol:NAD+ oxidoreductase (EC 1.1.1.1), encoded by ADH4.
- chloral hydrate + H+ + NADH -> H2O + NAD+ + trichloroethanol in the cytosol. trichloroethanol:NAD+ oxidoreductase (EC 1.1.1.1), encoded by ADH1C.
- H+ + NADPH + O2 + trichloroethene -> chloral + H2O + NADP+ in the cytosol. trichloroethene, NADPH:oxygen oxidoreductase (RH-hydroxylating or -epoxidizing) (EC 1.14.14.1), encoded by CYP2C19.
- H+ + NADPH + O2 + trichloroethene -> chloral + H2O + NADP+ in the cytosol. trichloroethene, NADPH:oxygen oxidoreductase (RH-hydroxylating or -epoxidizing) (EC 1.14.14.1), encoded by CYP3A5.
- H+ + NADPH + O2 + trichloroethene -> chloral + H2O + NADP+ in the cytosol. trichloroethene, NADPH:oxygen oxidoreductase (RH-hydroxylating or -epoxidizing) (EC 1.14.14.1), encoded by CYP2C18.
- H+ + NADPH + O2 + trichloroethene -> chloral + H2O + NADP+ in the cytosol. trichloroethene, NADPH:oxygen oxidoreductase (RH-hydroxylating or -epoxidizing) (EC 1.14.14.1), encoded by CYP1B1.
- H+ + NADPH + O2 + trichloroethene -> chloral + H2O + NADP+ in the cytosol. trichloroethene, NADPH:oxygen oxidoreductase (RH-hydroxylating or -epoxidizing) (EC 1.14.14.1), encoded by CYP2C9.
- H+ + NADPH + O2 + trichloroethene -> chloral + H2O + NADP+ in the cytosol. trichloroethene, NADPH:oxygen oxidoreductase (RH-hydroxylating or -epoxidizing) (EC 1.14.14.1), encoded by CYP2C8.
- H+ + NADPH + O2 + trichloroethene -> chloral + H2O + NADP+ in the cytosol. trichloroethene, NADPH:oxygen oxidoreductase (RH-hydroxylating or -epoxidizing) (EC 1.14.14.1), encoded by CYP1A1.
- H+ + NADPH + O2 + trichloroethene -> chloral + H2O + NADP+ in the cytosol. trichloroethene, NADPH:oxygen oxidoreductase (RH-hydroxylating or -epoxidizing) (EC 1.14.14.1), encoded by CYP3A4.
- H+ + NADPH + O2 + trichloroethene -> chloral + H2O + NADP+ in the cytosol. trichloroethene, NADPH:oxygen oxidoreductase (RH-hydroxylating or -epoxidizing) (EC 1.14.14.1), encoded by CYP3A7.
- 7,12-dimethylbenz[a]anthracene + H+ + NADPH + O2 -> 1a,11b-dihydro-4,9-dimethylbenz[a]anthra[3,4-b]oxirene + H2O + NADP+ in the cytosol. MAR07052 (EC 1.14.14.1), encoded by CYP1B1.
- 1a,11b-dihydro-4,9-dimethylbenz[a]anthra[3,4-b]oxirene + H2O -> trans-3,4-dihydro-3,4-dihydroxy-7,12-dimethylbenz[a]anthracene in the cytosol. microsomal epoxide hydrolase (EC 3.3.2.9), encoded by EPHX1.
- H+ + NADPH + O2 + trans-3,4-dihydro-3,4-dihydroxy-7,12-dimethylbenz[a]anthracene -> (1aalpha,2beta,3alpha,11calpha)-1a,2,3,11c-tetrahydro-6,11-dimethylbenzo[6,7]phenanthro[3,4-b]oxirene-2,3-diol + H2O + NADP+ in the cytosol. MAR07056_EXP_1 (EC 1.14.14.1), encoded by CYP3A43.
- H+ + NADPH + O2 + trans-3,4-dihydro-3,4-dihydroxy-7,12-dimethylbenz[a]anthracene -> (1aalpha,2beta,3alpha,11calpha)-1a,2,3,11c-tetrahydro-6,11-dimethylbenzo[6,7]phenanthro[3,4-b]oxirene-2,3-diol + H2O + NADP+ in the cytosol. MAR07056_EXP_10 (EC 1.14.14.1), encoded by CYP2C19.
- H+ + NADPH + O2 + trans-3,4-dihydro-3,4-dihydroxy-7,12-dimethylbenz[a]anthracene -> (1aalpha,2beta,3alpha,11calpha)-1a,2,3,11c-tetrahydro-6,11-dimethylbenzo[6,7]phenanthro[3,4-b]oxirene-2,3-diol + H2O + NADP+ in the cytosol. MAR07056_EXP_2 (EC 1.14.14.1), encoded by CYP3A5.
- H+ + NADPH + O2 + trans-3,4-dihydro-3,4-dihydroxy-7,12-dimethylbenz[a]anthracene -> (1aalpha,2beta,3alpha,11calpha)-1a,2,3,11c-tetrahydro-6,11-dimethylbenzo[6,7]phenanthro[3,4-b]oxirene-2,3-diol + H2O + NADP+ in the cytosol. MAR07056_EXP_3 (EC 1.14.14.1), encoded by CYP2C18.
- H+ + NADPH + O2 + trans-3,4-dihydro-3,4-dihydroxy-7,12-dimethylbenz[a]anthracene -> (1aalpha,2beta,3alpha,11calpha)-1a,2,3,11c-tetrahydro-6,11-dimethylbenzo[6,7]phenanthro[3,4-b]oxirene-2,3-diol + H2O + NADP+ in the cytosol. MAR07056_EXP_4 (EC 1.14.14.1), encoded by CYP1B1.
- H+ + NADPH + O2 + trans-3,4-dihydro-3,4-dihydroxy-7,12-dimethylbenz[a]anthracene -> (1aalpha,2beta,3alpha,11calpha)-1a,2,3,11c-tetrahydro-6,11-dimethylbenzo[6,7]phenanthro[3,4-b]oxirene-2,3-diol + H2O + NADP+ in the cytosol. MAR07056_EXP_5 (EC 1.14.14.1), encoded by CYP2C9.
- H+ + NADPH + O2 + trans-3,4-dihydro-3,4-dihydroxy-7,12-dimethylbenz[a]anthracene -> (1aalpha,2beta,3alpha,11calpha)-1a,2,3,11c-tetrahydro-6,11-dimethylbenzo[6,7]phenanthro[3,4-b]oxirene-2,3-diol + H2O + NADP+ in the cytosol. MAR07056_EXP_6 (EC 1.14.14.1), encoded by CYP2C8.
- H+ + NADPH + O2 + trans-3,4-dihydro-3,4-dihydroxy-7,12-dimethylbenz[a]anthracene -> (1aalpha,2beta,3alpha,11calpha)-1a,2,3,11c-tetrahydro-6,11-dimethylbenzo[6,7]phenanthro[3,4-b]oxirene-2,3-diol + H2O + NADP+ in the cytosol. MAR07056_EXP_7 (EC 1.14.14.1), encoded by CYP1A1.
- H+ + NADPH + O2 + trans-3,4-dihydro-3,4-dihydroxy-7,12-dimethylbenz[a]anthracene -> (1aalpha,2beta,3alpha,11calpha)-1a,2,3,11c-tetrahydro-6,11-dimethylbenzo[6,7]phenanthro[3,4-b]oxirene-2,3-diol + H2O + NADP+ in the cytosol. MAR07056_EXP_8 (EC 1.14.14.1), encoded by CYP3A4.
- H+ + NADPH + O2 + trans-3,4-dihydro-3,4-dihydroxy-7,12-dimethylbenz[a]anthracene -> (1aalpha,2beta,3alpha,11calpha)-1a,2,3,11c-tetrahydro-6,11-dimethylbenzo[6,7]phenanthro[3,4-b]oxirene-2,3-diol + H2O + NADP+ in the cytosol. MAR07056_EXP_9 (EC 1.14.14.1), encoded by CYP3A7.
- 7,12-dimethylbenz[a]anthracene + H+ + NADPH + O2 -> 7-hydroxymethyl-12-methylbenz[a]anthracene + H2O + NADP+ in the cytosol. MAR07053_EXP_1 (EC 1.14.14.1), encoded by CYP3A43.
- 7,12-dimethylbenz[a]anthracene + H+ + NADPH + O2 -> 7-hydroxymethyl-12-methylbenz[a]anthracene + H2O + NADP+ in the cytosol. MAR07053_EXP_10 (EC 1.14.14.1), encoded by CYP2C19.
- 7,12-dimethylbenz[a]anthracene + H+ + NADPH + O2 -> 7-hydroxymethyl-12-methylbenz[a]anthracene + H2O + NADP+ in the cytosol. MAR07053_EXP_2 (EC 1.14.14.1), encoded by CYP3A5.
- 7,12-dimethylbenz[a]anthracene + H+ + NADPH + O2 -> 7-hydroxymethyl-12-methylbenz[a]anthracene + H2O + NADP+ in the cytosol. MAR07053_EXP_3 (EC 1.14.14.1), encoded by CYP2C18.
- 7,12-dimethylbenz[a]anthracene + H+ + NADPH + O2 -> 7-hydroxymethyl-12-methylbenz[a]anthracene + H2O + NADP+ in the cytosol. MAR07053_EXP_4 (EC 1.14.14.1), encoded by CYP1B1.
- 7,12-dimethylbenz[a]anthracene + H+ + NADPH + O2 -> 7-hydroxymethyl-12-methylbenz[a]anthracene + H2O + NADP+ in the cytosol. MAR07053_EXP_5 (EC 1.14.14.1), encoded by CYP2C9.
- 7,12-dimethylbenz[a]anthracene + H+ + NADPH + O2 -> 7-hydroxymethyl-12-methylbenz[a]anthracene + H2O + NADP+ in the cytosol. MAR07053_EXP_6 (EC 1.14.14.1), encoded by CYP2C8.
- 7,12-dimethylbenz[a]anthracene + H+ + NADPH + O2 -> 7-hydroxymethyl-12-methylbenz[a]anthracene + H2O + NADP+ in the cytosol. MAR07053_EXP_7 (EC 1.14.14.1), encoded by CYP1A1.
- 7,12-dimethylbenz[a]anthracene + H+ + NADPH + O2 -> 7-hydroxymethyl-12-methylbenz[a]anthracene + H2O + NADP+ in the cytosol. MAR07053_EXP_8 (EC 1.14.14.1), encoded by CYP3A4.
- 7,12-dimethylbenz[a]anthracene + H+ + NADPH + O2 -> 7-hydroxymethyl-12-methylbenz[a]anthracene + H2O + NADP+ in the cytosol. MAR07053_EXP_9 (EC 1.14.14.1), encoded by CYP3A7.
- 7,12-dimethylbenz[a]anthracene + H+ + NADPH + O2 -> 7,12-dimethylbenz[a]anthracene 5,6-oxide + H2O + NADP+ in the cytosol. MAR07054_EXP_1 (EC 1.14.14.1), encoded by CYP3A43.
- 7,12-dimethylbenz[a]anthracene 5,6-oxide + H2O -> trans-5,6-dihydro-5,6-dihydroxy-7,12-dimethylbenz[a]anthracene in the cytosol. microsomal epoxide hydrolase (EC 3.3.2.9), encoded by EPHX1.
- 7,12-dimethylbenz[a]anthracene + H+ + NADPH + O2 -> 7,12-dimethylbenz[a]anthracene 5,6-oxide + H2O + NADP+ in the cytosol. MAR07054_EXP_10 (EC 1.14.14.1), encoded by CYP2C19.
- 7,12-dimethylbenz[a]anthracene + H+ + NADPH + O2 -> 7,12-dimethylbenz[a]anthracene 5,6-oxide + H2O + NADP+ in the cytosol. MAR07054_EXP_2 (EC 1.14.14.1), encoded by CYP3A5.
- 7,12-dimethylbenz[a]anthracene + H+ + NADPH + O2 -> 7,12-dimethylbenz[a]anthracene 5,6-oxide + H2O + NADP+ in the cytosol. MAR07054_EXP_3 (EC 1.14.14.1), encoded by CYP2C18.
- 7,12-dimethylbenz[a]anthracene + H+ + NADPH + O2 -> 7,12-dimethylbenz[a]anthracene 5,6-oxide + H2O + NADP+ in the cytosol. MAR07054_EXP_4 (EC 1.14.14.1), encoded by CYP1B1.
- 7,12-dimethylbenz[a]anthracene + H+ + NADPH + O2 -> 7,12-dimethylbenz[a]anthracene 5,6-oxide + H2O + NADP+ in the cytosol. MAR07054_EXP_5 (EC 1.14.14.1), encoded by CYP2C9.
- 7,12-dimethylbenz[a]anthracene + H+ + NADPH + O2 -> 7,12-dimethylbenz[a]anthracene 5,6-oxide + H2O + NADP+ in the cytosol. MAR07054_EXP_6 (EC 1.14.14.1), encoded by CYP2C8.
- 7,12-dimethylbenz[a]anthracene + H+ + NADPH + O2 -> 7,12-dimethylbenz[a]anthracene 5,6-oxide + H2O + NADP+ in the cytosol. MAR07054_EXP_7 (EC 1.14.14.1), encoded by CYP1A1.
- 7,12-dimethylbenz[a]anthracene + H+ + NADPH + O2 -> 7,12-dimethylbenz[a]anthracene 5,6-oxide + H2O + NADP+ in the cytosol. MAR07054_EXP_8 (EC 1.14.14.1), encoded by CYP3A4.
- 7,12-dimethylbenz[a]anthracene + H+ + NADPH + O2 -> 7,12-dimethylbenz[a]anthracene 5,6-oxide + H2O + NADP+ in the cytosol. MAR07054_EXP_9 (EC 1.14.14.1), encoded by CYP3A7.
- 4-(n-nitrosomethylamino)-1-(3-pyridyl)-1-butanone + H+ + NADPH -> 4-(methylnitrosamino)-1-(3-pyridyl)-1-butanol + NADP+ in the cytosol. carbonyl reductase (EC 1.1.1.146, 1.1.1.184, 1.3.1.20), encoded by DHDH.
- 4-(methylnitrosamino)-1-(3-pyridyl)-1-butanol + H+ + NADPH + O2 -> 1-(methylnitrosoamino)-4-(3-pyridinyl)-1,4-butanediol + H2O + NADP+ in the cytosol. MAR07063, encoded by CYP2A13.
- 1-(methylnitrosoamino)-4-(3-pyridinyl)-1,4-butanediol -> 5-(3-pyridyl)-2-hydroxytetrahydrofuran + N-nitrosomethanamine in the cytosol. MAR07073, no gene assigned.
- 5-(3-pyridyl)-2-hydroxytetrahydrofuran + NADPH + O2 -> gamma-hydroxy-3-pyridinebutanoate + H2O + NADP+ in the cytosol. MAR07074, no gene assigned.
- 4-(methylnitrosamino)-1-(3-pyridyl)-1-butanol + H+ + NADPH + O2 -> alpha-[3-[(hydroxymethyl)nitrosoamino]propyl]-3-pyridinemethanol + H2O + NADP+ in the cytosol. MAR07064, encoded by CYP2A13.
- alpha-[3-[(hydroxymethyl)nitrosoamino]propyl]-3-pyridinemethanol -> alpha-[3-(nitrosoamino)propyl]-3-pyridinemethanol + formaldehyde in the cytosol. MAR07077, no gene assigned.
- alpha-[3-(nitrosoamino)propyl]-3-pyridinemethanol -> 1-(3-pyridinyl)-1,4-butanediol + nitrogen in the cytosol. MAR07075, no gene assigned.
- 1-(3-pyridinyl)-1,4-butanediol + NADPH + O2 -> gamma-hydroxy-3-pyridinebutanoate + 2 H+ + H2O + NADP+ in the cytosol. MAR07076, no gene assigned.
- 4-(methylnitrosamino)-1-(3-pyridyl)-1-butanol + H+ + NADPH + O2 -> 4-(methylnitrosamino)-1-(3-pyridyl-N-oxide)-1-butanol + H2O + NADP+ in the cytosol. MAR07067, no gene assigned.
- 4-(n-nitrosomethylamino)-1-(3-pyridyl)-1-butanone + H+ + NADPH -> 4-(methylnitrosamino)-1-(3-pyridyl)-1-butanol + NADP+ in the cytosol. carbonyl reductase (EC 1.1.1.146, 1.1.1.184, 1.3.1.20), encoded by HSD11B1.
- 4-(n-nitrosomethylamino)-1-(3-pyridyl)-1-butanone + H+ + NADPH -> 4-(methylnitrosamino)-1-(3-pyridyl)-1-butanol + NADP+ in the cytosol. carbonyl reductase (EC 1.1.1.146, 1.1.1.184, 1.3.1.20), encoded by AKR1C2.
- 4-(n-nitrosomethylamino)-1-(3-pyridyl)-1-butanone + H+ + NADPH -> 4-(methylnitrosamino)-1-(3-pyridyl)-1-butanol + NADP+ in the cytosol. carbonyl reductase (EC 1.1.1.146, 1.1.1.184, 1.3.1.20), encoded by CBR1.
- 4-(n-nitrosomethylamino)-1-(3-pyridyl)-1-butanone + H+ + NADPH -> 4-(methylnitrosamino)-1-(3-pyridyl)-1-butanol + NADP+ in the cytosol. carbonyl reductase (EC 1.1.1.146, 1.1.1.184, 1.3.1.20), encoded by CBR3.
- 4-(n-nitrosomethylamino)-1-(3-pyridyl)-1-butanone + H+ + NADPH -> 4-(methylnitrosamino)-1-(3-pyridyl)-1-butanol + NADP+ in the cytosol. carbonyl reductase (EC 1.1.1.146, 1.1.1.184, 1.3.1.20), encoded by AKR1C1.
- 4-(n-nitrosomethylamino)-1-(3-pyridyl)-1-butanone + H+ + NADPH -> 4-(methylnitrosamino)-1-(3-pyridyl)-1-butanol + NADP+ in the cytosol. carbonyl reductase (EC 1.1.1.146, 1.1.1.184, 1.3.1.20), encoded by AKR1C3.
- 4-(n-nitrosomethylamino)-1-(3-pyridyl)-1-butanone + H+ + NADPH -> 4-(methylnitrosamino)-1-(3-pyridyl)-1-butanol + NADP+ in the cytosol. carbonyl reductase (EC 1.1.1.146, 1.1.1.184, 1.3.1.20), encoded by AKR1C4.
- 4-(n-nitrosomethylamino)-1-(3-pyridyl)-1-butanone + H+ + NADPH + O2 -> 4-[(hydroxymethyl)nitrosoamino]-1-(3-pyridinyl)-1-butanone + H2O + NADP+ in the cytosol. MAR07060_EXP_1 (EC 1.14.14.1), encoded by CYP3A43.
- 4-[(hydroxymethyl)nitrosoamino]-1-(3-pyridinyl)-1-butanone -> 4-(nitrosoamino)-1-(3-pyridinyl)-1-butanone + formaldehyde in the cytosol. MAR07068, no gene assigned.
- 4-(nitrosoamino)-1-(3-pyridinyl)-1-butanone -> 4-hydroxy-1-(3-pyridinyl)-1-butanone + nitrogen in the cytosol. MAR07069, no gene assigned.
- 4-hydroxy-1-(3-pyridinyl)-1-butanone + NADPH + O2 -> 3-succinoylpyridine + H+ + H2O + NADP+ in the cytosol. MAR07070, no gene assigned.
- 4-(n-nitrosomethylamino)-1-(3-pyridyl)-1-butanone + H+ + NADPH + O2 -> 4-[(hydroxymethyl)nitrosoamino]-1-(3-pyridinyl)-1-butanone + H2O + NADP+ in the cytosol. MAR07060_EXP_10 (EC 1.14.14.1), encoded by CYP2C19.
- 4-(n-nitrosomethylamino)-1-(3-pyridyl)-1-butanone + H+ + NADPH + O2 -> 4-[(hydroxymethyl)nitrosoamino]-1-(3-pyridinyl)-1-butanone + H2O + NADP+ in the cytosol. MAR07060_EXP_2 (EC 1.14.14.1), encoded by CYP3A5.
- 4-(n-nitrosomethylamino)-1-(3-pyridyl)-1-butanone + H+ + NADPH + O2 -> 4-[(hydroxymethyl)nitrosoamino]-1-(3-pyridinyl)-1-butanone + H2O + NADP+ in the cytosol. MAR07060_EXP_3 (EC 1.14.14.1), encoded by CYP2C18.
- 4-(n-nitrosomethylamino)-1-(3-pyridyl)-1-butanone + H+ + NADPH + O2 -> 4-[(hydroxymethyl)nitrosoamino]-1-(3-pyridinyl)-1-butanone + H2O + NADP+ in the cytosol. MAR07060_EXP_4 (EC 1.14.14.1), encoded by CYP1B1.
- 4-(n-nitrosomethylamino)-1-(3-pyridyl)-1-butanone + H+ + NADPH + O2 -> 4-[(hydroxymethyl)nitrosoamino]-1-(3-pyridinyl)-1-butanone + H2O + NADP+ in the cytosol. MAR07060_EXP_5 (EC 1.14.14.1), encoded by CYP2C9.
- 4-(n-nitrosomethylamino)-1-(3-pyridyl)-1-butanone + H+ + NADPH + O2 -> 4-[(hydroxymethyl)nitrosoamino]-1-(3-pyridinyl)-1-butanone + H2O + NADP+ in the cytosol. MAR07060_EXP_6 (EC 1.14.14.1), encoded by CYP2C8.
- 4-(n-nitrosomethylamino)-1-(3-pyridyl)-1-butanone + H+ + NADPH + O2 -> 4-[(hydroxymethyl)nitrosoamino]-1-(3-pyridinyl)-1-butanone + H2O + NADP+ in the cytosol. MAR07060_EXP_7 (EC 1.14.14.1), encoded by CYP1A1.
- 4-(n-nitrosomethylamino)-1-(3-pyridyl)-1-butanone + H+ + NADPH + O2 -> 4-[(hydroxymethyl)nitrosoamino]-1-(3-pyridinyl)-1-butanone + H2O + NADP+ in the cytosol. MAR07060_EXP_8 (EC 1.14.14.1), encoded by CYP3A4.
- 4-(n-nitrosomethylamino)-1-(3-pyridyl)-1-butanone + H+ + NADPH + O2 -> 4-[(hydroxymethyl)nitrosoamino]-1-(3-pyridinyl)-1-butanone + H2O + NADP+ in the cytosol. MAR07060_EXP_9 (EC 1.14.14.1), encoded by CYP3A7.
- 4-(n-nitrosomethylamino)-1-(3-pyridyl)-1-butanone + H+ + NADPH + O2 -> 4-hydroxy-4-(methylnitrosoamino)-1-(3-pyridinyl)-1-butanone + H2O + NADP+ in the cytosol. MAR07061_EXP_1 (EC 1.14.14.1), encoded by CYP2D6.
- 4-hydroxy-4-(methylnitrosoamino)-1-(3-pyridinyl)-1-butanone -> 4-oxo-1-(3-pyridyl)-1-butanone + N-nitrosomethanamine in the cytosol. MAR07071, no gene assigned.
- 4-oxo-1-(3-pyridyl)-1-butanone + H+ + NADPH + O2 -> 3-succinoylpyridine + H2O + NADP+ in the cytosol. MAR07072, no gene assigned.
- 4-(n-nitrosomethylamino)-1-(3-pyridyl)-1-butanone + H+ + NADPH + O2 -> 4-hydroxy-4-(methylnitrosoamino)-1-(3-pyridinyl)-1-butanone + H2O + NADP+ in the cytosol. MAR07061_EXP_2 (EC 1.14.14.1), encoded by CYP2E1.
- 4-(n-nitrosomethylamino)-1-(3-pyridyl)-1-butanone + H+ + NADPH + O2 -> 4-hydroxy-4-(methylnitrosoamino)-1-(3-pyridinyl)-1-butanone + H2O + NADP+ in the cytosol. MAR07061_EXP_3 (EC 1.14.14.1), encoded by CYP2A13.
- 4-(n-nitrosomethylamino)-1-(3-pyridyl)-1-butanone + H+ + NADPH + O2 -> 4-hydroxy-4-(methylnitrosoamino)-1-(3-pyridinyl)-1-butanone + H2O + NADP+ in the cytosol. MAR07061_EXP_4 (EC 1.14.14.1), encoded by CYP2A7.
- 4-(n-nitrosomethylamino)-1-(3-pyridyl)-1-butanone + H+ + NADPH + O2 -> 4-hydroxy-4-(methylnitrosoamino)-1-(3-pyridinyl)-1-butanone + H2O + NADP+ in the cytosol. MAR07061_EXP_5 (EC 1.14.14.1), encoded by CYP2A6.
- 4-(n-nitrosomethylamino)-1-(3-pyridyl)-1-butanone + H+ + NADPH + O2 -> 4-(methylnitrosamino)-1-(1-oxido-3-pyridinyl)-1-butanone + H2O + NADP+ in the cytosol. MAR07062, no gene assigned.
- 1-nitronaphthalene + 2 H+ + NADPH + O2 -> 1-nitronaphthalene-5,6-oxide + H2O + NADP+ in the cytosol. 1-nitronaphthalene, NADPH:oxygen oxidoreductase (RH-hydroxylating or -epoxidizing) (EC 1.14.14.1), encoded by CYP3A43.
- 1-nitronaphthalene-5,6-oxide + H2O -> 1-nitro-5,6-dihydroxy-dihydronaphthalene in the cytosol. 1-nitronaphthalene-5,6-oxide hydrolase (EC 3.3.2.9), encoded by EPHX1.
- 1-nitronaphthalene + 2 H+ + NADPH + O2 -> 1-nitronaphthalene-5,6-oxide + H2O + NADP+ in the cytosol. 1-nitronaphthalene, NADPH:oxygen oxidoreductase (RH-hydroxylating or -epoxidizing) (EC 1.14.14.1), encoded by CYP2C19.
- 1-nitronaphthalene + 2 H+ + NADPH + O2 -> 1-nitronaphthalene-5,6-oxide + H2O + NADP+ in the cytosol. 1-nitronaphthalene, NADPH:oxygen oxidoreductase (RH-hydroxylating or -epoxidizing) (EC 1.14.14.1), encoded by CYP3A5.
- 1-nitronaphthalene + 2 H+ + NADPH + O2 -> 1-nitronaphthalene-5,6-oxide + H2O + NADP+ in the cytosol. 1-nitronaphthalene, NADPH:oxygen oxidoreductase (RH-hydroxylating or -epoxidizing) (EC 1.14.14.1), encoded by CYP2C18.
- 1-nitronaphthalene + 2 H+ + NADPH + O2 -> 1-nitronaphthalene-5,6-oxide + H2O + NADP+ in the cytosol. 1-nitronaphthalene, NADPH:oxygen oxidoreductase (RH-hydroxylating or -epoxidizing) (EC 1.14.14.1), encoded by CYP1B1.
- 1-nitronaphthalene + 2 H+ + NADPH + O2 -> 1-nitronaphthalene-5,6-oxide + H2O + NADP+ in the cytosol. 1-nitronaphthalene, NADPH:oxygen oxidoreductase (RH-hydroxylating or -epoxidizing) (EC 1.14.14.1), encoded by CYP2C9.
- 1-nitronaphthalene + 2 H+ + NADPH + O2 -> 1-nitronaphthalene-5,6-oxide + H2O + NADP+ in the cytosol. 1-nitronaphthalene, NADPH:oxygen oxidoreductase (RH-hydroxylating or -epoxidizing) (EC 1.14.14.1), encoded by CYP2C8.
- 1-nitronaphthalene + 2 H+ + NADPH + O2 -> 1-nitronaphthalene-5,6-oxide + H2O + NADP+ in the cytosol. 1-nitronaphthalene, NADPH:oxygen oxidoreductase (RH-hydroxylating or -epoxidizing) (EC 1.14.14.1), encoded by CYP1A1.
- 1-nitronaphthalene + 2 H+ + NADPH + O2 -> 1-nitronaphthalene-5,6-oxide + H2O + NADP+ in the cytosol. 1-nitronaphthalene, NADPH:oxygen oxidoreductase (RH-hydroxylating or -epoxidizing) (EC 1.14.14.1), encoded by CYP3A4.
- 1-nitronaphthalene + 2 H+ + NADPH + O2 -> 1-nitronaphthalene-5,6-oxide + H2O + NADP+ in the cytosol. 1-nitronaphthalene, NADPH:oxygen oxidoreductase (RH-hydroxylating or -epoxidizing) (EC 1.14.14.1), encoded by CYP3A7.
- 1-nitronaphthalene + 2 H+ + NADPH + O2 -> 1-nitronaphthalene-7,8-oxide + H2O + NADP+ in the cytosol. 1-nitronaphthalene, NADPH:oxygen oxidoreductase (RH-hydroxylating or -epoxidizing) (EC 1.14.14.1), encoded by CYP3A43.
- 1-nitronaphthalene + 2 H+ + NADPH + O2 -> 1-nitronaphthalene-7,8-oxide + H2O + NADP+ in the cytosol. 1-nitronaphthalene, NADPH:oxygen oxidoreductase (RH-hydroxylating or -epoxidizing) (EC 1.14.14.1), encoded by CYP2C19.
- 1-nitronaphthalene + 2 H+ + NADPH + O2 -> 1-nitronaphthalene-7,8-oxide + H2O + NADP+ in the cytosol. 1-nitronaphthalene, NADPH:oxygen oxidoreductase (RH-hydroxylating or -epoxidizing) (EC 1.14.14.1), encoded by CYP3A5.
- 1-nitronaphthalene + 2 H+ + NADPH + O2 -> 1-nitronaphthalene-7,8-oxide + H2O + NADP+ in the cytosol. 1-nitronaphthalene, NADPH:oxygen oxidoreductase (RH-hydroxylating or -epoxidizing) (EC 1.14.14.1), encoded by CYP2C18.
- 1-nitronaphthalene + 2 H+ + NADPH + O2 -> 1-nitronaphthalene-7,8-oxide + H2O + NADP+ in the cytosol. 1-nitronaphthalene, NADPH:oxygen oxidoreductase (RH-hydroxylating or -epoxidizing) (EC 1.14.14.1), encoded by CYP1B1.
- 1-nitronaphthalene + 2 H+ + NADPH + O2 -> 1-nitronaphthalene-7,8-oxide + H2O + NADP+ in the cytosol. 1-nitronaphthalene, NADPH:oxygen oxidoreductase (RH-hydroxylating or -epoxidizing) (EC 1.14.14.1), encoded by CYP2C9.
- 1-nitronaphthalene + 2 H+ + NADPH + O2 -> 1-nitronaphthalene-7,8-oxide + H2O + NADP+ in the cytosol. 1-nitronaphthalene, NADPH:oxygen oxidoreductase (RH-hydroxylating or -epoxidizing) (EC 1.14.14.1), encoded by CYP2C8.
- 1-nitronaphthalene + 2 H+ + NADPH + O2 -> 1-nitronaphthalene-7,8-oxide + H2O + NADP+ in the cytosol. 1-nitronaphthalene, NADPH:oxygen oxidoreductase (RH-hydroxylating or -epoxidizing) (EC 1.14.14.1), encoded by CYP1A1.
- 1-nitronaphthalene + 2 H+ + NADPH + O2 -> 1-nitronaphthalene-7,8-oxide + H2O + NADP+ in the cytosol. 1-nitronaphthalene, NADPH:oxygen oxidoreductase (RH-hydroxylating or -epoxidizing) (EC 1.14.14.1), encoded by CYP3A4.
- 1-nitronaphthalene + 2 H+ + NADPH + O2 -> 1-nitronaphthalene-7,8-oxide + H2O + NADP+ in the cytosol. 1-nitronaphthalene, NADPH:oxygen oxidoreductase (RH-hydroxylating or -epoxidizing) (EC 1.14.14.1), encoded by CYP3A7.